One subsystem of SRR9275404.asm1 (Gibbons-Lab/2021_microbiome_course_data), a genome-scale metabolic model of an organism or community that the file does not name: 6 reactions and 6 genes.
The model file names no subsystems; reactions are grouped by the subsystem or pathway that their identifiers have in BiGG, VMH, KEGG or MetaCyc, so a group may be only a fragment of its pathway.

- ATP + CoA + Propionate (n-C3:0) -> AMP + Propanoyl-CoA + Diphosphate in the cytosol. Acetyl-CoA synthase (propionate) (EC 6.2.1.17), encoded by k141_130_72.
- CoA + Propionyladenylate <-> AMP + Propanoyl-CoA in the cytosol. PACPT_1, encoded by k141_130_72.
- ATP + Bicarbonate + Propanoyl-CoA -> ADP + H+ + (S)-Methylmalonyl-CoA + Phosphate in the cytosol. Propionyl-CoA carboxylase (EC 6.4.1.3), encoded by k141_100_1 or k141_109_13 or k141_97_30 or (k141_123_2 and k141_97_30).
- FAD + Propanoyl-CoA <-> FADH2 + Propenoyl-CoA in the cytosol. PPNDH2, encoded by k141_128_31.
- ATP + Propionate (n-C3:0) <-> Propionyladenylate + Diphosphate in the cytosol. APAT_1, encoded by k141_130_72.
- CoA + (S)-Methylmalonate semialdehyde + NAD+ -> CO2 + NADH + Propanoyl-CoA in the cytosol. (S)-Methylmalonate semialdehyde:NAD+ oxidoreductase (CoA-propanoylating) (EC 1.2.1.27), encoded by k141_128_31.

Subsystem: Propanoate metabolism